862515.4 (emmamglass/ProbioticsAndWomensHealth): Glycerolipid metabolism
Organism: Hoylesella marshii DSM 16973 = JCM 13450
3 reactions and 3 genes.
The model file names no subsystems; reactions are grouped by the subsystem or pathway that their identifiers have in BiGG, VMH, KEGG or MetaCyc, so a group may be only a fragment of its pathway.
Gene identifiers with a prefix, such as cohn:KCTCHS21_57100, appear to be sequence matches in KEGG and can belong to other species.

- Diglucosyl-diacylglycerol + Phosphatidylglycerol <-> Glycerophosphoglycoglycerolipid + 1,2-Diacyl-sn-glycerol in the cytosol. Phosphatidylglycerol:Membrane-Derived-Oligosaccharide-D-Glucose Glycerophosphotransferase (EC 2.7.8.20), encoded by cohn:KCTCHS21_57100.
- 1,2-Diacyl-sn-glycerol + ATP <-> 1,2-diacyl-sn-glycerol 3-phosphate + ADP + H+ in the cytosol. ATP:1,2-diacylglycerol 3-phosphotransferase (EC 2.7.1.107), encoded by poc:NCTC13071_01867 or bfb:VU15_04370.
- ATP + Glycerol <-> ADP + H+ + Glycerol-3-phosphate in the cytosol. ATP:glycerol 3-phosphotransferase (EC 2.7.1.30), no gene assigned.

Genes: poc:NCTC13071_01867, bfb:VU15_04370, cohn:KCTCHS21_57100